One subsystem of GCA_900106755.1 (dienerlab/2026_strain_course), a genome-scale metabolic model of an organism or community that the file does not name: 20 reactions and 10 genes.

reaction | equation | compartment | EC | gene rule | PMID
ATP phosphohydrolase (protein-secreting) | H2O + ATP -> H+ + ADP + Phosphate | cytosol | 7.1.2.2 | FNNN01000005_1_8 or FNNN01000012_1_62 or FNNN01000005_1_16 or FNNN01000031_1_43 | -
ATP:2'-deoxy-5-hydroxymethylcytidine-5'-diphosphate phosphotransferase | ATP + 2'-Deoxy-5-hydroxymethylcytidine-5'-diphosphate <-> ADP + 2'-Deoxy-5-hydroxymethylcytidine-5'-triphosphate | cytosol | 2.7.4.6 | FNNN01000001_1_263 | -
ATP:UDP phosphotransferase | ATP + UDP <-> ADP + UTP | cytosol | 2.7.4.6 | FNNN01000001_1_263 | -
ATP:GDP phosphotransferase | ATP + GDP <-> ADP + GTP | cytosol | 2.7.4.6 | FNNN01000001_1_263 | -
ATP:nucleoside-diphosphate phosphotransferase | ATP + NDP <-> ADP + NTP | cytosol | 2.7.4.6 | FNNN01000001_1_263 | -
ATP:CDP phosphotransferase | ATP + CDP <-> ADP + CTP | cytosol | 2.7.4.6 | FNNN01000001_1_263 | -
ATP:IDP phosphotransferase | ATP + IDP <-> ADP + ITP | cytosol | 2.7.4.6 | FNNN01000001_1_263 | -
ATP:dADP phosphotransferase | ATP + dADP <-> ADP + dATP | cytosol | 2.7.4.6 | FNNN01000001_1_263 | -
dCDP nucleotidohydrolase | H2O + dCDP -> 2 H+ + Phosphate + dCMP | cytosol | 3.6.1.9, 3.6.1.12, 3.6.1.65 | FNNN01000004_1_20 | -
dCMP aminohydrolase | H+ + H2O + dCMP -> NH3 + dUMP | cytosol | 3.5.4.12 | FNNN01000028_1_57 | -
5,10-Methylenetetrahydrofolate:dUMP C-methyltransferase | 5-10-Methylenetetrahydrofolate + dUMP -> Dihydrofolate + dTMP | cytosol | 2.1.1.45 | FNNN01000002_1_162 | -
TMDSf | 5-10-Methylenetetrahydrofolate + dUMP + FMNH2 <-> H+ + FMN + Tetrahydrofolate + dTMP | cytosol | 2.1.1.45 | FNNN01000002_1_162 | -
ATP:(d)GMP phosphotransferase | H+ + ATP + dGMP <-> ADP + dGDP | cytosol | 2.7.4.8 | FNNN01000002_1_189 | -
ATP:dGDP phosphotransferase | ATP + dGDP <-> ADP + dGTP | cytosol | 2.7.4.6 | FNNN01000001_1_263 | -
ATP:dTDP phosphotransferase | ATP + dTDP <-> ADP + TTP | cytosol | 2.7.4.6 | FNNN01000001_1_263 | -
ATP:dCDP phosphotransferase | ATP + dCDP <-> ADP + dCTP | cytosol | 2.7.4.6 | FNNN01000001_1_263 | -
ATP:dUDP phosphotransferase | ATP + dUDP <-> ADP + dUTP | cytosol | 2.7.4.6 | FNNN01000001_1_263 | -
ATP:dIDP phosphotransferase | ATP + dIDP <-> ADP + dITP | cytosol | 2.7.4.6 | FNNN01000001_1_263 | -
ATP:deoxynucleoside-phosphate phosphotransferase | ATP + Deoxynucleoside phosphate <-> ADP + Deoxynucleoside diphosphate | cytosol | 2.7.4.25, 2.7.4.14, 2.7.4.13 | FNNN01000002_1_149 | -
dCMP deaminase (CMP) | H+ + H2O + CMP -> NH3 + UMP | cytosol | 3.5.4.12 | FNNN01000028_1_57 | -

Genes: FNNN01000005_1_8, FNNN01000012_1_62, FNNN01000005_1_16, FNNN01000031_1_43, FNNN01000001_1_263, FNNN01000028_1_57, FNNN01000004_1_20, FNNN01000002_1_189, FNNN01000002_1_162, FNNN01000002_1_149

Subsystem: pyrimidine deoxyribonucleotides biosynthesis from CTP